Pathway: O-Antigen nucleotide sugar biosynthesis - Listeria monocytogenes 10403S (serotype 1/2a)
KEGG pathway lmt00541
Organism: Listeria monocytogenes 10403S (serotype 1/2a) (Prokaryotes > Bacteria > Bacilli > Listeria)
Genes are placed on KEGG's reference pathway by orthology. The organism may not use every step.
Class: Metabolism > Glycan biosynthesis and metabolism

[dTDP-L-Rha biosynthesis, Glc-1P => dTDP-L-Rha (module M00793, complete in this genome)]
Step 1: D-Glucose 1-phosphate => dTDP-glucose. dTTP + D-Glucose 1-phosphate <=> Diphosphate + dTDP-glucose (R02328, EC 2.7.7.24). Catalysed by glucose-1-phosphate thymidylyltransferase: LMRG_00543.
Step 2: dTDP-glucose => dTDP-4-oxo-6-deoxy-D-glucose. dTDP-glucose <=> dTDP-4-oxo-6-deoxy-D-glucose + H2O (R06513, EC 4.2.1.46). Catalysed by dTDP-glucose 4,6-dehydratase: LMRG_00545.
Step 3: dTDP-4-oxo-6-deoxy-D-glucose <=> dTDP-4-dehydro-beta-L-rhamnose (R06514, EC 5.1.3.13). Catalysed by dTDP-4-dehydrorhamnose 3,5-epimerase: LMRG_00544.
Step 4: dTDP-4-dehydro-beta-L-rhamnose => dTDP-L-rhamnose. dTDP-L-rhamnose + NADP+ <=> dTDP-4-dehydro-beta-L-rhamnose + NADPH + H+ (R02777, EC 1.1.1.133). Catalysed by dTDP-4-dehydrorhamnose reductase: LMRG_00546.

[Further reactions]
- UDP-N-acetyl-alpha-D-glucosamine <=> UDP-N-acetyl-D-mannosamine (R00420, EC 5.1.3.14). Catalysed by UDP-N-acetylglucosamine 2-epimerase (non-hydrolysing): LMRG_01710.
- D-Glucose 1-phosphate <=> UDP-glucose. UTP + D-Glucose 1-phosphate <=> Diphosphate + UDP-glucose (R00289, EC 2.7.7.9). Catalysed by UTP--glucose-1-phosphate uridylyltransferase: LMRG_00540.
- N-Acetyl-alpha-D-glucosamine 1-phosphate => UDP-N-acetyl-alpha-D-glucosamine. UTP + N-Acetyl-alpha-D-glucosamine 1-phosphate <=> Diphosphate + UDP-N-acetyl-alpha-D-glucosamine (R00416, EC 2.7.7.23). Catalysed by bifunctional UDP-N-acetylglucosamine pyrophosphorylase / glucosamine-1-phosphate N-acetyltransferase: LMRG_02620.

[Other genes on the map]
- LMRG_01771: UDP-glucose 4-epimerase [K01784; EC 5.1.3.2]
- LMRG_01264: mannose-6-phosphate isomerase class I [K01809; EC 5.3.1.8]
- LMRG_02288: phosphomannomutase [K01840; EC 5.4.2.8]

[Modules complete in this genome]
- dTDP-L-Rha biosynthesis, Glc-1P => dTDP-L-Rha (M00793)
